# De Novo Triacylglycerol Biosynthesis TG(20:2(11Z,14Z)/20:5(5Z,8Z,11Z,14Z,17Z)/22:6(4Z,7Z,10Z,13Z,16Z,19Z)) (SMP0076543, PW077559)

Organism: Bos taurus
Category: Metabolic

## Description
A triglyceride (TG, triacylglycerol, TAG, or triacylglyceride) is an ester derived from glycerol and three fatty acids. Triglycerides are the main constituents of body fat in humans and other animals, as well as vegetable fat. They are also present in the blood to enable the bidirectional transference of adipose fat and blood glucose from the liver, and are a major component of human skin oils (Wikipedia). De novo biosynthesis of triglycerides is also known as the phosphatidic acid pathway, and it is mainly associated with the liver and adipose tissue. All membrane-localized enzymes are coloured dark green in the image. First, dihydroxyacetone phosphate (or glycerone phosphate) from glycolysis is used by the cytosolic enzyme glycerol-3-phosphate dehydrogenase [NAD(+)] to synthesize sn-glycerol 3-phosphate. Second, the mitochondrial outer membrane enzyme glycerol-3-phosphate acyltransferase esterifies an acyl-group to the sn-1 position of sn-glycerol 3-phosphate to form 1-acyl-sn-glycerol 3-phosphate (lysophosphatidic acid or LPA). The next three steps are localized to the endoplasmic reticulum membrane. The enzyme 1-acyl-sn-glycerol-3-phosphate acyltransferase converts LPA into phosphatidic acid (1,2-diacyl-sn-glycerol 3-phosphate) by esterifying an acyl-group to the sn-2 position of the glycerol backbone. Next, magnesium-dependent phosphatidate phosphatase catalyzes the conversion of phosphatidic acid into diacylglycerol. Last, the enzyme diacylglycerol O-acyltransferase synthesizes triacylglycerol from diacylglycerol and a fatty acyl-CoA.

## Proteins
Glycerol-3-phosphate dehydrogenase [NAD(+)], cytoplasmic (GPD1, Q5EA88); Dihydroxyacetone phosphate acyltransferase (GNPAT, A4IF87); Lipin 1 (LPIN1, E1BPE8); Diacylglycerol O-acyltransferase 1 (DGAT1, Q8MK44); 1-acyl-sn-glycerol-3-phosphate acyltransferase alpha (AGPAT1, Q95JH2)

## Metabolites
Coenzyme A; DG(20:2(11Z,14Z)/20:5(5Z,8Z,11Z,14Z,17Z)/0:0); Dihydroxyacetone phosphate; Docosahexaenoyl-CoA; Eicosadienoyl-CoA; Eicosapentaenoyl-CoA; Glycerol 3-phosphate; Hydrogen Ion; LPA(20:2(11Z,14Z)/0:0); NAD; NADH; PA(20:2(11Z,14Z)/20:5(5Z,8Z,11Z,14Z,17Z)); Phosphate; TG(20:2(11Z,14Z)/20:5(5Z,8Z,11Z,14Z,17Z)/22:6(4Z,7Z,10Z,13Z,16Z,19Z)); Water

## Reactions and transport
1. NADH + Dihydroxyacetone phosphate + Hydrogen Ion => NAD + Glycerol 3-phosphate; enzyme: Glycerol-3-phosphate dehydrogenase [NAD(+)], cytoplasmic (GPD1)
2. Eicosadienoyl-CoA + Glycerol 3-phosphate => Coenzyme A + LPA(20:2(11Z,14Z)/0:0); enzyme: Dihydroxyacetone phosphate acyltransferase (GNPAT)
3. Transport: LPA(20:2(11Z,14Z)/0:0) [Mitochondrial Outer Membrane] => LPA(20:2(11Z,14Z)/0:0) [Endoplasmic Reticulum Membrane]
4. Eicosapentaenoyl-CoA + LPA(20:2(11Z,14Z)/0:0) => Coenzyme A + PA(20:2(11Z,14Z)/20:5(5Z,8Z,11Z,14Z,17Z)); enzyme: 1-acyl-sn-glycerol-3-phosphate acyltransferase alpha (AGPAT1)
5. Water + PA(20:2(11Z,14Z)/20:5(5Z,8Z,11Z,14Z,17Z)) => DG(20:2(11Z,14Z)/20:5(5Z,8Z,11Z,14Z,17Z)/0:0) + Phosphate; enzyme: Lipin 1 (LPIN1)
6. Docosahexaenoyl-CoA + DG(20:2(11Z,14Z)/20:5(5Z,8Z,11Z,14Z,17Z)/0:0) => Coenzyme A + TG(20:2(11Z,14Z)/20:5(5Z,8Z,11Z,14Z,17Z)/22:6(4Z,7Z,10Z,13Z,16Z,19Z)); enzyme: Diacylglycerol O-acyltransferase 1 (DGAT1)

## Linked pathways
Glycolysis via Dihydroxyacetone phosphate